Pathway: Arginine and proline metabolism - Caulobacter sp. FWC26
KEGG pathway cauf00330
Organism: Caulobacter sp. FWC26 (Prokaryotes > Bacteria > Alphaproteobacteria > Caulobacter)
The steps and any description are KEGG's general ones. This genome's genes are matched to them by orthology.
Only part of this genome's gene assignments is listed here.
Class: Metabolism > Amino acid metabolism

[Proline biosynthesis, glutamate => proline (module M00015, complete in this genome)]
(1) L-Glutamate => L-Glutamyl 5-phosphate. ATP + L-Glutamate <=> ADP + L-Glutamyl 5-phosphate (R00239, EC 2.7.2.11). Catalysed by glutamate 5-kinase: CSW63_20990.
(2) L-Glutamyl 5-phosphate => L-Glutamate 5-semialdehyde. L-Glutamate 5-semialdehyde + Orthophosphate + NADP+ <=> L-Glutamyl 5-phosphate + NADPH + H+ (R03313, EC 1.2.1.41). Catalysed by glutamate-5-semialdehyde dehydrogenase: CSW63_02920.
(3) L-Glutamate 5-semialdehyde <=> (S)-1-Pyrroline-5-carboxylate. L-Glutamate 5-semialdehyde <=> (S)-1-Pyrroline-5-carboxylate + H2O (R03314). Non-enzymatic.
(4) (S)-1-Pyrroline-5-carboxylate <=> L-Proline. L-Proline + NADP+ <=> (S)-1-Pyrroline-5-carboxylate + NADPH + H+ (R01251, EC 1.5.1.2). Catalysed by pyrroline-5-carboxylate reductase: proC (CSW63_04490).

[Proline degradation, proline => glutamate (module M00970, complete in this genome)]
(1) L-Proline => (S)-1-Pyrroline-5-carboxylate. L-Proline + Quinone <=> (S)-1-Pyrroline-5-carboxylate + Hydroquinone (R01253, EC 1.5.5.2). Catalysed by RHH-type transcriptional regulator, proline utilization regulon repressor / proline dehydrogenase / delta 1-pyrroline-5-carboxylate dehydrogenase: putA (CSW63_19135).
(2) (S)-1-Pyrroline-5-carboxylate <=> L-Glutamate 5-semialdehyde. L-Glutamate 5-semialdehyde <=> (S)-1-Pyrroline-5-carboxylate + H2O (R03314). Non-enzymatic.
(3) L-Glutamate 5-semialdehyde => L-Glutamate. L-Glutamate 5-semialdehyde + NADP+ + H2O <=> L-Glutamate + NADPH + H+ (R13148, EC 1.2.1.88). Catalysed by RHH-type transcriptional regulator, proline utilization regulon repressor / proline dehydrogenase / delta 1-pyrroline-5-carboxylate dehydrogenase: putA.

[GABA biosynthesis, prokaryotes, putrescine => GABA (module M00136, partly present)]
(1) Putrescine => gamma-L-Glutamylputrescine. Reaction R07414.
(2) gamma-L-Glutamylputrescine => gamma-Glutamyl-gamma-aminobutyraldehyde. gamma-L-Glutamylputrescine + H2O + Oxygen <=> gamma-Glutamyl-gamma-aminobutyraldehyde + Ammonia + Hydrogen peroxide (R07415, EC 1.4.3.-). Catalysed by gamma-glutamylputrescine oxidase: CSW63_05870.
(3) gamma-Glutamyl-gamma-aminobutyraldehyde => 4-(L-gamma-Glutamylamino)butanoate. gamma-Glutamyl-gamma-aminobutyraldehyde + NAD+ + H2O <=> 4-(L-gamma-Glutamylamino)butanoate + NADH + H+ (R07417, EC 1.2.1.99). Catalysed by 4-(gamma-glutamylamino)butanal dehydrogenase: CSW63_05810. Alternatively: gamma-Glutamyl-gamma-aminobutyraldehyde + NADP+ + H2O <=> 4-(L-gamma-Glutamylamino)butanoate + NADPH + H+ (R07418, EC 1.2.1.99). Catalysed by 4-(gamma-glutamylamino)butanal dehydrogenase: CSW63_05810.
(4) 4-(L-gamma-Glutamylamino)butanoate => 4-Aminobutanoate. Reaction R07419.

[Arginine succinyltransferase pathway, arginine => glutamate (module M00879, partly present)]
(1) L-Arginine => N2-Succinyl-L-arginine. Succinyl-CoA + L-Arginine <=> CoA + N2-Succinyl-L-arginine (R00832, EC 2.3.1.109). Catalysed by arginine N-succinyltransferase: CSW63_10925.
(2) N2-Succinyl-L-arginine => N2-Succinyl-L-ornithine. N2-Succinyl-L-arginine + 2 H2O <=> N2-Succinyl-L-ornithine + CO2 + 2 Ammonia (R04189, EC 3.5.3.23). Catalysed by succinylarginine dihydrolase: astB (CSW63_10935).
(3) N2-Succinyl-L-ornithine => N-Succinyl-L-glutamate 5-semialdehyde. Reaction R04217.
(4) N-Succinyl-L-glutamate 5-semialdehyde => N-Succinyl-L-glutamate. N-Succinyl-L-glutamate 5-semialdehyde + NAD+ + H2O <=> N-Succinyl-L-glutamate + NADH + H+ (R05049, EC 1.2.1.71). Catalysed by succinylglutamic semialdehyde dehydrogenase: astD (CSW63_10930).
(5) N-Succinyl-L-glutamate => L-Glutamate. Reaction R00411.

[GABA biosynthesis, eukaryotes, putrescine => GABA (module M00135, partly present)]
(1) Putrescine => N-Acetylputrescine. Reaction R01156.
(2) N-Acetylputrescine => N4-Acetylaminobutanal. N-Acetylputrescine + H2O + Oxygen <=> N4-Acetylaminobutanal + Ammonia + Hydrogen peroxide (R04025, EC 1.4.3.4). Catalysed by monoamine oxidase: CSW63_08080, CSW63_18080.
(3) N4-Acetylaminobutanal => 4-Acetamidobutanoate. N4-Acetylaminobutanal + NAD+ + H2O <=> 4-Acetamidobutanoate + NADH + H+ (R05050, EC 1.2.1.3). Catalysed by aldehyde dehydrogenase (NAD+): CSW63_20420.
(4) 4-Acetamidobutanoate => 4-Aminobutanoate. Reaction R01987.

[Further reactions]
- (S)-1-Pyrroline-5-carboxylate <=> L-Proline. L-Proline + NAD+ <=> (S)-1-Pyrroline-5-carboxylate + NADH + H+ (R01248, EC 1.5.1.2). Catalysed by pyrroline-5-carboxylate reductase: proC.
- L-Ornithine => Putrescine. L-Ornithine <=> Putrescine + CO2 (R00670, EC 4.1.1.17). Catalysed by ornithine decarboxylase: CSW63_20740.
- 4-Guanidinobutanamide => 4-Guanidinobutanoate. 4-Guanidinobutanamide + H2O <=> 4-Guanidinobutanoate + Ammonia (R03180, EC 3.5.1.4). Catalysed by amidase: CSW63_08385, CSW63_14155.
- Agmatine => N-Carbamoylputrescine. Agmatine + H2O <=> N-Carbamoylputrescine + Ammonia (R01416, EC 3.5.3.12). Catalysed by agmatine deiminase: CSW63_21500.
- N-Carbamoylputrescine => Putrescine. N-Carbamoylputrescine + H2O <=> Putrescine + CO2 + Ammonia (R01152, EC 3.5.1.53). Catalysed by N-carbamoylputrescine amidase: aguB (CSW63_21495).
- 4-Aminobutyraldehyde => 4-Aminobutanoate. 4-Aminobutyraldehyde + NADP+ + H2O <=> 4-Aminobutanoate + NADPH + H+ (R01986, EC 1.2.1.3). Catalysed by aldehyde dehydrogenase (NAD+): CSW63_20420.
- 4-Aminobutyraldehyde => 4-Aminobutanoate. 4-Aminobutyraldehyde + NAD+ + H2O <=> 4-Aminobutanoate + NADH + H+ (R02549, EC 1.2.1.3). Catalysed by aldehyde dehydrogenase (NAD+): CSW63_20420.
- Putrescine => 4-Aminobutyraldehyde. Putrescine + Pyruvate <=> 4-Aminobutyraldehyde + L-Alanine (R08714, EC 2.6.1.113). Catalysed by putrescine---pyruvate transaminase: CSW63_05860.
- Spermidine => 4-Aminobutyraldehyde. Spermidine + Oxygen + H2O <=> 1,3-Diaminopropane + 4-Aminobutyraldehyde + Hydrogen peroxide (R01914, EC 1.5.99.6). Catalysed by spermidine dehydrogenase: CSW63_17680.
- Spermidine => 4-Aminobutyraldehyde. Spermidine + Acceptor + H2O <=> 1,3-Diaminopropane + 4-Aminobutyraldehyde + Reduced acceptor (R01915, EC 1.5.99.6). Catalysed by spermidine dehydrogenase: CSW63_17680.
- Creatinine <=> Creatine. Creatinine + H2O <=> Creatine (R01884, EC 3.5.2.10). Catalysed by creatinine amidohydrolase: CSW63_22240.
- L-Glutamate 5-semialdehyde => L-Glutamate. L-Glutamate 5-semialdehyde + NAD+ + H2O <=> L-Glutamate + NADH + H+ (R00245, EC 1.2.1.88). Catalysed by RHH-type transcriptional regulator, proline utilization regulon repressor / proline dehydrogenase / delta 1-pyrroline-5-carboxylate dehydrogenase: putA.
- (S)-1-Pyrroline-5-carboxylate => L-Glutamate. (S)-1-Pyrroline-5-carboxylate + NAD+ + 2 H2O <=> L-Glutamate + NADH + H+ (R00707, EC 1.2.1.88). Catalysed by RHH-type transcriptional regulator, proline utilization regulon repressor / proline dehydrogenase / delta 1-pyrroline-5-carboxylate dehydrogenase: putA.
- L-1-Pyrroline-3-hydroxy-5-carboxylate => Hydroxyproline. Hydroxyproline + NAD+ <=> L-1-Pyrroline-3-hydroxy-5-carboxylate + NADH + H+ (R03291, EC 1.5.1.2). Catalysed by pyrroline-5-carboxylate reductase: proC.
- L-1-Pyrroline-3-hydroxy-5-carboxylate => Hydroxyproline. Hydroxyproline + NADP+ <=> L-1-Pyrroline-3-hydroxy-5-carboxylate + NADPH + H+ (R03293, EC 1.5.1.2). Catalysed by pyrroline-5-carboxylate reductase: proC.
- L-4-Hydroxyglutamate semialdehyde => L-erythro-4-Hydroxyglutamate. L-erythro-4-Hydroxyglutamate + NADH + H+ <=> L-4-Hydroxyglutamate semialdehyde + NAD+ + H2O (R05051, EC 1.2.1.88). Catalysed by RHH-type transcriptional regulator, proline utilization regulon repressor / proline dehydrogenase / delta 1-pyrroline-5-carboxylate dehydrogenase: putA.
- L-erythro-4-Hydroxyglutamate => (4R)-4-Hydroxy-2-oxoglutarate. L-erythro-4-Hydroxyglutamate + 2-Oxoglutarate <=> (4R)-4-Hydroxy-2-oxoglutarate + L-Glutamate (R05052, EC 2.6.1.1). Catalysed by aspartate aminotransferase: CSW63_10555.
- L-erythro-4-Hydroxyglutamate => (4R)-4-Hydroxy-2-oxoglutarate. D-Aspartate + (4R)-4-Hydroxy-2-oxoglutarate <=> Oxaloacetate + L-erythro-4-Hydroxyglutamate (R05053, EC 2.6.1.21). Catalysed by D-alanine transaminase: CSW63_12095.
- L-1-Pyrroline-3-hydroxy-5-carboxylate => L-erythro-4-Hydroxyglutamate. L-1-Pyrroline-3-hydroxy-5-carboxylate + NAD+ + 2 H2O <=> L-erythro-4-Hydroxyglutamate + NADH + H+ (R04444, EC 1.2.1.88). Catalysed by RHH-type transcriptional regulator, proline utilization regulon repressor / proline dehydrogenase / delta 1-pyrroline-5-carboxylate dehydrogenase: putA.
- L-1-Pyrroline-3-hydroxy-5-carboxylate => L-erythro-4-Hydroxyglutamate. L-1-Pyrroline-3-hydroxy-5-carboxylate + NADP+ + 2 H2O <=> L-erythro-4-Hydroxyglutamate + NADPH + H+ (R04445, EC 1.2.1.88). Catalysed by RHH-type transcriptional regulator, proline utilization regulon repressor / proline dehydrogenase / delta 1-pyrroline-5-carboxylate dehydrogenase: putA.
- Peptide => L-Proline. Peptide + H2O <=> L-Proline + Peptide (R00135, EC 3.4.11.5). Catalysed by proline iminopeptidase: pip (CSW63_09435), pip (CSW63_15310).

[Modules complete in this genome]
- Proline biosynthesis, glutamate => proline (M00015)
- Proline degradation, proline => glutamate (M00970)
